KBase model GCF_000025845.1: Synthesis and degradation of ketone bodies
Organism: Mycoplasma crocodyli MP145
3 reactions.
The model file names no subsystems; reactions are grouped by the subsystem or pathway that their identifiers have in BiGG, VMH, KEGG or MetaCyc, so a group may be only a fragment of its pathway.

1. succinyl-CoA:acetoacetate CoA-transferase (rxn00290_c0), EC 2.8.3.5
   Succinate + Acetoacetyl-CoA -> Succinyl-CoA + Acetoacetate  (cytosol)

2. (S)-3-hydroxy-3-methylglutaryl-CoA acetoacetate-lyase (acetyl-CoA-forming) (rxn00991_c0), EC 4.1.3.4
   Acetyl-CoA + Acetoacetate -> HMG-CoA  (cytosol)

3. acetyl-CoA:acetoacetyl-CoA C-acetyltransferase (thioester-hydrolysing, carboxymethyl-forming) (rxn01454_c0), EC 2.3.3.10, 4.1.3.5
   H2O + Acetyl-CoA + Acetoacetyl-CoA -> CoA + H+ + HMG-CoA  (cytosol)